NAD de novo biosynthesis III in an organism or community that the file does not name
Subsystem of GCA_029023785.1 (dienerlab/2026_strain_course), a genome-scale metabolic model of an organism or community that the file does not name. It holds 3 reactions and 2 genes.

1. ATP:nicotinamide-nucleotide adenylyltransferase (rxn00105_c0), EC 2.7.7.18
   ATP + Nicotinamide ribonucleotide <=> PPi + NAD  (cytosol)
   Genes: CP118955_1_1665
   KEGG R00137; MetaNetX MNXR95841

2. ATP:nicotinamide-nucleotide adenylyltransferase (rxn02155_c0), EC 2.7.7.18
   ATP + Nicotinate ribonucleotide <=> PPi + Deamido-NAD  (cytosol)
   Genes: CP118955_1_1665
   KEGG R03005; MetaNetX MNXR101978

3. deamido-NAD+:ammonia ligase (AMP-forming) (rxn00138_c0), EC 6.3.1.5
   ATP + NH3 + Deamido-NAD => PPi + 2 H+ + NAD + AMP  (cytosol)
   Genes: CP118955_1_2027
   KEGG R00189; MetaNetX MNXR101897